One subsystem of Oleispira_sp_MAG_02_testmultiplegenomes (TheMEMOLab/SalmonMicrobialGenomeAtlas_SMGA), a genome-scale metabolic model of an organism or community that the file does not name: 6 reactions and 9 genes.

reaction | equation | compartment | EC | gene rule | PMID
Acetoacetyl Coenzyme A:Acetate Coa-Transferase | Acetoacetate + ATP + Coenzyme A => Acetoacetyl-CoA + AMP + Diphosphate | cytosol | 6.2.1.16 | Oleispira_sp._MAG_02__testmultiplegenomes.RAST.CDS.1120 | -
Methylmalonyl-CoA mutase | Succinyl-CoA <=> (R)-methylmalonyl-CoA(5-) | cytosol | - | Oleispira_sp._MAG_02__testmultiplegenomes.RAST.CDS.980 | -
methylmalonyl-CoA epimerase | (R)-methylmalonyl-CoA(5-) <=> (S)-methylmalonyl-CoA(5-) | cytosol | 5.1.99.1 | Oleispira_sp._MAG_02__testmultiplegenomes.RAST.CDS.981 | -
2-Oxobutanoate formate lyase | 2-Oxobutanoate + Coenzyme A => Formate + Propanoyl-CoA | cytosol | 2.3.1, 2.3.1.54 | Oleispira_sp._MAG_02__testmultiplegenomes.RAST.CDS.2005 | -
Propionyl-CoA carboxylase | ATP + Bicarbonate + Propanoyl-CoA => ADP + proton + (S)-methylmalonyl-CoA(5-) + hydrogenphosphate | cytosol | 6.4.1.3 | Oleispira_sp._MAG_02__testmultiplegenomes.RAST.CDS.848 or (Oleispira_sp._MAG_02__testmultiplegenomes.RAST.CDS.849 or Oleispira_sp._MAG_02__testmultiplegenomes.RAST.CDS.982) | -
Phosphate acetyltransferase | hydrogenphosphate + Propanoyl-CoA => Coenzyme A + Propanoyl phosphate | cytosol | 2.3.1.222, 2.3.1.8 | Oleispira_sp._MAG_02__testmultiplegenomes.RAST.CDS.1879 or Oleispira_sp._MAG_02__testmultiplegenomes.RAST.CDS.646 | -

Genes: Oleispira_sp._MAG_02__testmultiplegenomes.RAST.CDS.1120, Oleispira_sp._MAG_02__testmultiplegenomes.RAST.CDS.981, Oleispira_sp._MAG_02__testmultiplegenomes.RAST.CDS.980, Oleispira_sp._MAG_02__testmultiplegenomes.RAST.CDS.2005, Oleispira_sp._MAG_02__testmultiplegenomes.RAST.CDS.848, Oleispira_sp._MAG_02__testmultiplegenomes.RAST.CDS.849, Oleispira_sp._MAG_02__testmultiplegenomes.RAST.CDS.982, Oleispira_sp._MAG_02__testmultiplegenomes.RAST.CDS.1879, Oleispira_sp._MAG_02__testmultiplegenomes.RAST.CDS.646

Subsystem: Propanoate metabolism